KBase model GCF_000271665.2, a genome-scale metabolic model of Pelosinus fermentans JBW45: subsystems with one or two reactions
The model file names no subsystems; reactions are grouped by the subsystem or pathway that their identifiers have in BiGG, VMH, KEGG or MetaCyc, so a group may be only a fragment of its pathway.

Biosynthesis of siderophore group nonribosomal peptides
- H2O + Isochorismate => Pyruvate + 2,3-Dihydroxy-2,3-dihydrobenzoate in the cytosol. Isochorismate pyruvate-hydrolase (EC 3.3.2.1), encoded by JBW_RS15355 and JBW_RS20760 and JBW_RS17900.
- Isochorismate => Pyruvate + SALC in the cytosol. isochorismate pyruvate-lyase (salicylate-forming) (EC 4.2.99.21), encoded by JBW_RS17235.

Benzoate degradation
- NADP + (S)-3-Hydroxybutyryl-CoA <=> NADPH + H+ + Acetoacetyl-CoA in the cytosol. (S)-3-Hydroxybutanoyl-CoA:NADP+ oxidoreductase (EC 1.1.1.157), encoded by JBW_RS05735.

Cysteine Metabolism
- H2O + ATP + GTP + Sulfate <=> Phosphate + PPi + GDP + H+ + APS in the cytosol. Sulfate adenyltransferase, encoded by JBW_RS16205 and JBW_RS16200.
- H2S2O3 + O-Acetyl-L-serine + trdrd => Acetate + H+ + Sulfite + L-Cysteine + trdox in the cytosol. O3-acetyl-L-serine:thiosulfate 2-amino-2-carboxyethyltransferase (reducing, L-cysteine-forming) (EC 2.5.1.47, 2.5.1.49), encoded by JBW_RS14505.

glycerol-3-phosphate to cytochrome bo oxidase electron transfer
- Glycerol-3-phosphate + Ubiquinone-8 => Glycerone-phosphate + Ubiquinol-8 in the cytosol. sn-glycerol 3-phosphate:ubiquinone-8 oxidoreductase (EC 1.1.5.3, 1.1.99.5), encoded by JBW_RS04345 and JBW_RS04350.
- Glycerol-3-phosphate + 2-Demethylmenaquinone 8 => Glycerone-phosphate + 2-Demethylmenaquinol 8 in the cytosol. anaerobic glycerol-3-phosphate dehydrogenase (EC 1.1.5.3, 1.1.99.5), encoded by JBW_RS04345 and JBW_RS04350.

superpathway of (Kdo)2-lipid A biosynthesis
- D-Arabinose5-phosphate <=> D-Ribulose5-phosphate in the cytosol. D-arabinose-5-phosphate aldose-ketose-isomerase (EC 5.3.1.13), encoded by JBW_RS03090.

(aminomethyl)phosphonate degradation
- H2O + PPi => 2 Phosphate + H+ in the cytosol. diphosphate phosphohydrolase (EC 3.6.1.1), encoded by JBW_RS14350.

Taurine and hypotaurine metabolism
- ATP + Acetate <=> ADP + Acetylphosphate in the cytosol. ATP:acetate phosphotransferase (EC 2.7.2.1, 2.7.2.15), encoded by JBW_RS10510.
- Phosphate + Acetyl-CoA <=> CoA + Acetylphosphate in the cytosol. acetyl-CoA:phosphate acetyltransferase (EC 2.3.1.8), encoded by JBW_RS04230.

Purine and Pyrimidine Biosynthesis
- S-Dihydroorotate + Menaquinone 8 => Orotate + Menaquinol 8 in the cytosol. dihydroorotic acid (menaquinone-8) (EC 1.3.3.1), encoded by JBW_RS13600 and JBW_RS13605.

Phenylalanine metabolism
- NAD + CoA + Acetaldehyde <=> NADH + Acetyl-CoA + H+ in the cytosol. acetaldehyde:NAD+ oxidoreductase (CoA-acetylating) (EC 1.2.1.10), encoded by JBW_RS20100 and JBW_RS08930 and JBW_RS08875.
- 2-Oxoglutarate + L-Phenylalanine <=> L-Glutamate + Phenylpyruvate in the cytosol. L-Phenylalanine:2-oxoglutarate aminotransferase (EC 2.6.1.1, 2.6.1.5, 2.6.1.57), encoded by JBW_RS14110 or JBW_RS14435.

Fatty Acid Degradation
- 2 Acetyl-CoA <=> CoA + Acetoacetyl-CoA in the cytosol. Acetyl-CoA:acetyl-CoA C-acetyltransferase (EC 2.3.1.9), encoded by (JBW_RS06510 and JBW_RS02090 and JBW_RS05715 and JBW_RS02335 and JBW_RS00375) or (JBW_RS06510 and JBW_RS02090 and JBW_RS05715 and JBW_RS02335 and JBW_RS00375).
- (S)-3-Hydroxybutyryl-CoA <=> H2O + Crotonyl-CoA in the cytosol. (S)-3-Hydroxybutanoyl-CoA hydro-lyase (EC 4.2.1.-, 4.2.1.17, 4.2.1.55), encoded by JBW_RS01460 and JBW_RS06175.

Naphthalene degradation
- Fumarate + 2-Methylnaphthalene => Naphthyl-2-methyl-succinic acid in the cytosol. rxn04712 (EC 4.1.99.-), encoded by JBW_RS17235.
- Succinyl-CoA + Naphthyl-2-methyl-succinic acid <=> Succinate + Naphthyl-2-methyl-succinyl-CoA in the cytosol. rxn04713 (EC 2.8.3.-), encoded by JBW_RS07025 and JBW_RS20395 and JBW_RS08940 and JBW_RS16185 and JBW_RS00370 and JBW_RS05710.

poly(ribitol phosphate) wall teichoic acid biosynthesis I (B. subtilis)
- UDP-N-acetyl-D-mannosamine + Undecaprenyl diphospho N-acetyl-glucosamine <=> UDP + N-Acetyl-beta-D-mannosaminyl-1,4-N-acetyl-D- glucosaminyldiphosphoundecaprenol in the cytosol. UDP-N-acetyl-D-mannosamine:N-acetyl-beta-D-glucosaminyldiphosphoundecaprenol beta-1,4-N-acetylmannosaminyltransferase (EC 2.4.1.187), encoded by JBW_RS11155.

Cyanoamino acid metabolism
- L-Glutamate + L-3-Cyanoalanine <=> H2O + gamma-Glutamyl-beta-cyanoalanine in the cytosol. (5-Glutamyl)-peptide:amino-acid 5-glutamyltransferase (EC 2.3.2.2), encoded by JBW_RS05280.

Phosphonate and phosphinate metabolism
- Pyruvate + Ciliatine <=> L-Alanine + Phosphonoacetaldehyde in the cytosol. (2-Aminoethyl)phosphonate:pyruvate aminotransferase (EC 2.6.1.37), encoded by JBW_RS15795.
- H2O + Phosphonoacetaldehyde => Phosphate + H+ + Acetaldehyde in the cytosol. 2-Phosphonoacetaldehyde phosphonohydrolase (EC 3.11.1.1), encoded by JBW_RS15790.

Sulfur metabolism
- APS + FADH2 => FAD + AMP + 2 H+ + Sulfite in the cytosol. AMP,sulfite:acceptor oxidoreductase (adenosine-5'-phosphosulfate-forming) (EC 1.8.99.2), encoded by JBW_RS16215 and JBW_RS16210.

glycerol degradation I
- Glycerol [cytosol] <=> Glycerol [extracellular space]. glycerol transport in/out via diffusion reversible, encoded by JBW_RS04335 and JBW_RS16235 and JBW_RS05950.

Teichoic acid biosynthesis
- Isopentenyldiphosphate + all-trans-Hexaprenyl diphosphate => PPi + H+ + all-trans-Heptaprenyl diphosphate in the cytosol. trans-hexaprenyltranstransferase (EC 2.5.1.-, 2.5.1.30), encoded by JBW_RS08190 and JBW_RS08605.

superpathway of phospholipid biosynthesis I (bacteria)
- Glycerol-3-phosphate + strcoa => CoA + 1-octadecanoyl-sn-glycerol 3-phosphate in the cytosol. acyl-CoA:sn-glycerol-3-phosphate 1-O-acyltransferase (EC 2.3.1.15), encoded by JBW_RS11765 and JBW_RS10530.

Carbon fixation in photosynthetic organisms
- Sedoheptulose 1,7-bisphosphate <=> Glycerone-phosphate + D-Erythrose4-phosphate in the cytosol. Sedoheptulose 1,7-bisphosphate D-glyceraldehyde-3-phosphate-lyase (EC 4.1.2.-, 4.1.2.13), encoded by JBW_RS07020 and JBW_RS16095 and JBW_RS12455 and JBW_RS14225 and JBW_RS15535 and JBW_RS00510 and JBW_RS21495 and JBW_RS21490.
- D-fructose-6-phosphate + Glyceraldehyde3-phosphate <=> D-Xylulose5-phosphate + D-Erythrose4-phosphate in the cytosol. D-Fructose 6-phosphate:D-glyceraldehyde-3-phosphate glycolaldehyde transferase (EC 2.2.1.1), encoded by (JBW_RS12935 and JBW_RS13875) or (JBW_RS16475 and JBW_RS04910 and JBW_RS03830) or (JBW_RS03825 and JBW_RS04905 and JBW_RS16480).

Lipoic acid metabolism
- ATP + Lipoate <=> PPi + Lipoyl-AMP in the cytosol. ATP:lipoate adenylyltransferase (EC 2.7.7.63), encoded by JBW_RS16250.

superoxide radicals degradation
- 2 H+ + 2 O2- => O2 + H2O2 in the cytosol. Superoxide:superoxide oxidoreductase (EC 1.15.1.1), encoded by JBW_RS18110 or JBW_RS12690 or JBW_RS22640.

superpathway of chorismate metabolism
- H2O + GTP => Formate + H+ + 7,8-Dihydroneopterin 3'-triphosphate in the cytosol. GTP 7,8-8,9-dihydrolase (EC 3.5.4.16), encoded by JBW_RS11700.
- 1-4-Dihydroxy-2-naphthoate + Farnesylfarnesylgeraniol => CO2 + PPi + 2-Demethylmenaquinol 8 in the cytosol. 1,4-dihydroxy-2-naphthoate octaprenyltransferase (EC 2.5.1.74), no gene assigned.

Citric Acid Cycle
- Fumarate + Menaquinol 8 <=> Succinate + Menaquinone 8 in the cytosol. fumarate reductase (EC 1.3.99.1), encoded by JBW_RS07600 or JBW_RS07595 or (JBW_RS07605 and JBW_RS07600).
- Fumarate + 2-Demethylmenaquinol 8 <=> Succinate + 2-Demethylmenaquinone 8 in the cytosol. fumarate reductase (EC 1.3.99.1), encoded by JBW_RS07600 or JBW_RS07595 or (JBW_RS07605 and JBW_RS07600).

Oxidoreduction of electron transfer metabolites
- NADH [cytosol] + 4.5 H+ [cytosol] + Ubiquinone-8 [cytosol] <=> NAD [cytosol] + 3.5 H+ [extracellular space] + Ubiquinol-8 [cytosol]. NADH dehydrogenase (ubiquinone-8 & 3.5 protons) (EC 1.6.5.3), encoded by JBW_RS21710 and JBW_RS21760 and JBW_RS21720 and JBW_RS21755 and JBW_RS21730 and JBW_RS21745 and JBW_RS21735 and JBW_RS21740 and JBW_RS21750 and JBW_RS21725 and JBW_RS21715 and JBW_RS20025.

rubber biosynthesis
- Isopentenyldiphosphate + Farnesyldiphosphate => PPi + H+ + trans,trans,cis-Geranylgeranyl diphosphate in the cytosol. Farnesyl diphosphate:Isopentenyl diphosphate farnesyl cistransferase (EC 2.5.1.-), encoded by JBW_RS09985.

Tryptophan metabolism
- H2O + L-Tryptophan => NH3 + Pyruvate + indol in the cytosol. L-tryptophan indole-lyase (deaminating; pyruvate-forming) (EC 4.1.99.1), encoded by JBW_RS21235 and JBW_RS17925.

Lipid A-core biosynthesis (E. coli K-12)
- 3 H+ + kdo2-lipid a + ADP-L-glycero-D-manno-heptose => ADP + heptosyl-kdo2-lipidA in the cytosol. heptosyltransferase I (LPS core synthesis) (EC 2.4.-.-), no gene assigned.
- ADP-L-glycero-D-manno-heptose + heptosyl-kdo2-lipidA <=> ADP + heptosyl-heptosyl-kdo2-lipidA in the cytosol. heptosyltransferase II (LPS core synthesis) (EC 2.-.-.-), encoded by JBW_RS03195 and JBW_RS15425 and JBW_RS17390.

glycerol degradation V
- Phosphoenolpyruvate + Glycerone <=> Pyruvate + Glycerone-phosphate in the cytosol. Phosphoenolpyruvate:glycerone phosphotransferase (EC 2.7.1.121), encoded by JBW_RS19445 or JBW_RS19445 or JBW_RS19450 or JBW_RS19455.

Glutathione metabolism
- H2O + GSH <=> L-Glutamate + Cys-Gly in the cytosol. glutathione gamma-glutamylaminopeptidase (EC 2.3.2.2, 3.4.19.13), encoded by JBW_RS05280.
- H2O + Cys-Gly <=> Glycine + L-Cysteine in the cytosol. L-cysteinylglycine dipeptidase (EC 3.4.11.1, 3.4.11.2, 3.4.11.23), encoded by (JBW_RS19050 and JBW_RS15485) or JBW_RS11400 or JBW_RS12125 or JBW_RS01005.

molybdenum cofactor biosynthesis
- H2O [cytosol] + ATP [cytosol] + Molybdate [extracellular space] => ADP [cytosol] + Phosphate [cytosol] + H+ [cytosol] + Molybdate [cytosol]. ATP phosphohydrolase (molybdate-importing) (EC 3.6.3.29, 3.A.1.8.-), encoded by JBW_RS05130.

heterolactic fermentation
- NAD + 6-Phospho-D-gluconate <=> NADH + CO2 + D-Ribulose5-phosphate in the cytosol. rxn11040 (EC 1.1.1.343, 1.1.1.44), encoded by JBW_RS00225.

ATP biosynthesis
- ADP [cytosol] + Phosphate [cytosol] + 4 H+ [extracellular space] <=> H2O [cytosol] + ATP [cytosol] + 3 H+ [cytosol]. F(1)-ATPase (EC 3.6.3.14, 7.1.2.2), encoded by JBW_RS02870 and JBW_RS02860 and JBW_RS02865 and JBW_RS02855 and JBW_RS02875.

Carbohydrates and related molecules
- H2O + Salicin-6P => D-glucose-6-phosphate + Saligenin in the cytosol. 6-phospho-beta-glucosidase, encoded by JBW_RS01980 and JBW_RS22460 and JBW_RS21625 and JBW_RS00980 and JBW_RS22440.
- H+ + Tartrate => CO2 + Glycerate in the cytosol. (R,R)-tartrate carboxy-lyase (D-glycerate-forming) (EC 4.1.1.73), encoded by JBW_RS15435.

adenosylcobalamin biosynthesis II (aerobic)
- S-Adenosyl-L-methionine + UroporphyrinogenIII <=> S-Adenosyl-homocysteine + H+ + Precorrin 1 in the cytosol. S-adenosyl-L-methionine:uroporphyrinogen-III C-methyltransferase (EC 2.1.1.107), encoded by JBW_RS22180.
- S-Adenosyl-L-methionine + Precorrin 1 <=> S-Adenosyl-homocysteine + Precorrin 2 in the cytosol. S-adenosyl-L-methionine:precorrin-1 C-methyltransferase (EC 2.1.1.107), encoded by JBW_RS22180.

aerobic respiration I (cytochrome c)
- NADH + H+ + Ubiquinone-8 => NAD + Ubiquinol-8 in the cytosol. dihydronicotinamide adenine dinucleotide-coenzyme Q reductase (EC 1.6.5.2, 1.6.5.3, 1.6.5.9), encoded by JBW_RS14395 and JBW_RS02295 and JBW_RS18485 and JBW_RS08075.
- Succinate + Ubiquinone-8 <=> Fumarate + Ubiquinol-8 in the cytosol. fumarate reductase complex (i.e. FRD, involved in anaerobic respiration, repressed in aerobic respiration) (EC 1.3.5.1, 1.3.99.1), encoded by JBW_RS07600 or JBW_RS07595 or (JBW_RS07605 and JBW_RS07600).

acetoin degradation
- NAD + CoA + ACTN <=> NADH + Acetyl-CoA + H+ + Acetaldehyde in the cytosol. acetyl-CoA:acetoin O-acetyltransferase (EC 2.3.1.190), encoded by JBW_RS04675 and JBW_RS04670 and JBW_RS04770 and JBW_RS04765.

ophiobolin F biosynthesis
- Isopentenyldiphosphate + Geranylgeranyl diphosphate => PPi + H+ + pendp in the cytosol. geranylgeranyl-diphosphate:isopentenyl-diphosphate transtransferase (EC 2.5.1.81), encoded by JBW_RS08190 or JBW_RS08605.

enterobacterial common antigen biosynthesis
- UDP-N-acetylglucosamine + Undecaprenylphosphate <=> UMP + Undecaprenyl diphospho N-acetyl-glucosamine in the cytosol. UDP-N-acetyl-D-glucosamine:undecaprenyl-phosphate N-acetyl-D-glucosamine phosphotransferase (EC 2.7.8.33), encoded by JBW_RS02820.

Quinone Biosynthesis
- Isopentenyldiphosphate + pendp => PPi + H+ + all-trans-Hexaprenyl diphosphate in the cytosol. PPTT (EC 2.5.1.-, 2.5.1.33), encoded by JBW_RS08190 or JBW_RS08605.

long-chain fatty acid activation
- ATP + CoA + ocdca => PPi + AMP + H+ + strcoa in the cytosol. acyl-coenzyme A ligase (EC 6.2.1.3), encoded by JBW_RS13315 and JBW_RS23070 and JBW_RS06505 and JBW_RS00205 and JBW_RS23060 and JBW_RS03710 and JBW_RS20350 and JBW_RS06150 and JBW_RS17850 and JBW_RS23045 and JBW_RS22990.
- ATP + CoA + Myristic acid => PPi + AMP + H+ + Myristoyl-CoA in the cytosol. acyl-coenzyme A ligase (EC 6.2.1.3), encoded by JBW_RS13315 and JBW_RS23070 and JBW_RS06505 and JBW_RS00205 and JBW_RS23060 and JBW_RS03710 and JBW_RS20350 and JBW_RS06150 and JBW_RS17850 and JBW_RS23045 and JBW_RS22990.

Methionine and cysteine metabolism
- Succinate + H+ + Cystathionine <=> L-Cysteine + O-Succinyl-L-homoserine in the cytosol. O-Succinyl-L-homoserine succinate-lyase (adding cysteine) (EC 2.5.1.48), encoded by JBW_RS14520.

Central Metabolism
- CO2 + H+ + Succinyl-CoA + Reducedferredoxin <=> CoA + 2-Oxoglutarate + Oxidizedferredoxin in the cytosol. 2-oxoglutarate synthase (rev) (EC 1.2.7.3), encoded by (JBW_RS17250 and JBW_RS06675 and JBW_RS13270) or (JBW_RS13260 and JBW_RS06685) or (JBW_RS17255 and JBW_RS13265 and JBW_RS06680) or (JBW_RS13275 and JBW_RS06670).

Carbon fixation pathways in prokaryotes
- Fumarate + FADH2 => FAD + Succinate + H+ in the cytosol. Succinate:(acceptor) oxidoreductase (EC 1.3.99.1), encoded by JBW_RS07605 and JBW_RS07595 and JBW_RS07600.

Channel-type facilitator
- H+ [extracellular space] + K+ [cytosol] <=> H+ [cytosol] + K+ [extracellular space]. potassium transport out via proton antiport (EC 2.A.37.-.-), encoded by JBW_RS12450 or JBW_RS12445.

Inositol Metabolism
- H2O + DKDI => H+ + DKH in the cytosol. rxn03931 (EC 3.7.1.-), encoded by JBW_RS07050.

Nucleotide Metabolism
- AMP + Triphosphate <=> ADP + PPi in the cytosol. adenylate kinase (Inorganic triphosphate), encoded by JBW_RS19055.

arsenic detoxification (mammals)
- Arsenite [cytosol] <=> Arsenite [extracellular space]. arsenite transporter via uniport, encoded by JBW_RS01525.

Aminobenzoate degradation
- H2O + 4-Nitrophenyl phosphate => Phosphate + PNP in the cytosol. 4-Nitrophenyl phosphate phosphohydrolase (EC 3.1.3.1, 3.1.3.2, 3.1.3.41), encoded by JBW_RS20795.

superpathway of histidine, purine, and pyrimidine biosynthesis
- S-Dihydroorotate + Ubiquinone-8 => Orotate + Ubiquinol-8 in the cytosol. (S)-dihydroorotate:quinone oxidoreductase (EC 1.3.3.1, 1.3.5.2), encoded by JBW_RS13600 and JBW_RS13605.

sedoheptulose bisphosphate bypass
- ATP + Sedoheptulose7-phosphate <=> ADP + H+ + Sedoheptulose 1,7-bisphosphate in the cytosol. ATP:Sedoheptulose 7-phosphate 1-phosphotransferase (EC 2.7.1.11), encoded by JBW_RS19305 and JBW_RS12930 and JBW_RS20150 and JBW_RS16470 and JBW_RS16535 and JBW_RS15555 and JBW_RS16080.

pentose phosphate pathway (oxidative branch) I
- NADP + D-glucose-6-phosphate <=> NADPH + H+ + 6-phospho-D-glucono-1-5-lactone in the cytosol. D-glucose-6-phosphate:NADP+ 1-oxidoreductase (EC 1.1.1.363, 1.1.1.49), encoded by JBW_RS17310.

Transport, periplasmatic
- Phosphoenolpyruvate [cytosol] + CELB [extracellular space] <=> Pyruvate [cytosol] + cellobiose 6-phoshate [cytosol]. cellobiose transport via PEP:Pyr PTS, encoded by (JBW_RS21810 and JBW_RS21815 and JBW_RS22445 and JBW_RS21545 and JBW_RS22415 and JBW_RS22455 and JBW_RS22425) or (JBW_RS21820 and JBW_RS22450).

Fatty acid activation
- ATP + CoA + octadecenoate => PPi + AMP + Octadecenoyl-CoA in the cytosol. fatty-acid--CoA ligase (octadecenoate), encoded by JBW_RS13315 and JBW_RS23070 and JBW_RS06505 and JBW_RS00205 and JBW_RS23060 and JBW_RS03710 and JBW_RS20350 and JBW_RS23045 and JBW_RS06150 and JBW_RS17850 and JBW_RS22990.

Xylene degradation
- NAD + CoA + Propanal <=> NADH + H+ + Propionyl-CoA in the cytosol. propanal:NAD+ oxidoreductase (CoA-acylating) (EC 1.2.1.-, 1.2.1.87), encoded by JBW_RS16295.

L-lysine biosynthesis I
- Pyruvate + L-Aspartate4-semialdehyde => 2 H2O + H+ + Dihydrodipicolinate in the cytosol. L-Aspartate-4-semialdehyde hydro-lyase (adding pyruvate and cyclizing) (EC 4.2.1.52), no gene assigned.

Fatty acid synthesis
- 16 NADPH + 15 H+ + Acetoacetyl-ACP + 7 Malonyl-acyl-carrierprotein- => 8 H2O + 16 NADP + 7 CO2 + 7 ACP + Octadecanoyl-ACP in the cytosol. Fatty acid biosynthesis (n-C18:0), no gene assigned.

Valine, leucine, and isoleucine metabolism
- NAD + 2-Isopropylmalate => NADH + CO2 + 4MOP in the cytosol. 3-isopropylmalate dehydrogenase, no gene assigned.

Lipids
- 12 NADPH + Acetyl-CoA + 17 H+ + 6 Malonyl-CoA => 5 H2O + 12 NADP + 7 CoA + 6 CO2 + Myristic acid in the cytosol. b-ketoacyl synthetase (n-C14:0), no gene assigned.

L-isoleucine degradation I
- NAD + CoA + 3MOP => NADH + CO2 + 2-Methylbutyryl-CoA in the cytosol. (S)-3-methyl-2-oxopentanoate:NAD+ 2-oxidoreductase (CoA-methylbutanoylating) (EC 1.2.1.-, 1.2.1.25), no gene assigned.